Butanoate metabolism in Limosilactobacillus reuteri
Subsystem of Lactobacillus reuteri strain 609i (Tjmoutinho/Lactobacillus), a genome-scale metabolic model of Limosilactobacillus reuteri. It holds 3 reactions and 2 genes.
The model file names no subsystems; reactions are grouped by the subsystem or pathway that their identifiers have in BiGG, VMH, KEGG or MetaCyc, so a group may be only a fragment of its pathway.

1. (R,R)-Butane-2,3-diol:NAD+ oxidoreductase, EC 1.1.1.4
   NAD + BDOH <-> NADH + H+ + ACTN  (cytosol)
   Genes: 1598_._316_._peg_._1600

2. (R)-Acetoin racemase, EC 5.1.2.4
   ACTN <-> (S)-Acetoin  (cytosol)
   Genes: 1598_._316_._peg_._1970

3. Acetoin:NAD+ oxidoreductase, EC 1.1.1.-, 1.1.1.304, 1.1.1.5
   NAD + ACTN <-> NADH + H+ + DTYL  (cytosol)
   Genes: 1598_._316_._peg_._1600